One subsystem of Achromobacter xylosoxidans GCA_000165835.1 (cristalzucsd/Achromobacter_xylosoxidans), a genome-scale metabolic model of Achromobacter xylosoxidans: 11 reactions and 10 genes.
The model file names no subsystems; reactions are grouped by the subsystem or pathway that their identifiers have in BiGG, VMH, KEGG or MetaCyc, so a group may be only a fragment of its pathway.

- H2O + Allantoin → H+ + Allantoate in the cytoplasm. Allantoinase (EC 3.5.2.5), encoded by G_ADP15832__46__1 [ADP15832.1].
- 2 H+ + H2O + Allantoate → Ammonium + S-ureidoglycine + CO2 in the cytoplasm. Allantoate amidinohydrolase, encoded by G_ADP16411__46__1 [ADP16411.1].
- H2O + S-ureidoglycine → Ammonium + (-)-Ureidoglycolate in the cytoplasm. Ureidoglycine aminohydrolase, no gene assigned.
- 2 H+ + H2O + (-)-Ureidoglycolate → Glyoxylate + 2 Ammonium + CO2 in the cytoplasm. Ureidoglycolate hydrolase (EC 3.5.3.19, 3.5.1.116), no gene assigned.
- 2 O2 + 2 Nitric oxide + NADPH → H+ + NADP+ + 2 Nitrate in the cytoplasm. Nitric oxide dioxygenase (EC 1.14.12.17), encoded by G_ADP15684__46__1 [ADP15684.1].
- 2 O2 + 2 Nitric oxide + NADH → H+ + NAD+ + 2 Nitrate in the cytoplasm. Nitric oxide dioxygenase (EC 1.14.12.17), encoded by G_ADP15684__46__1 [ADP15684.1].
- Phenethylamine + H2O + O2 → Ammonium + Phenylacetaldehyde + Hydrogen peroxide in the periplasm. Phenethylamine oxidase (EC 1.4.3.4, 1.4.3.22, 1.4.3.21, 1.4.3.6), no gene assigned.
- H2O + Formamide → Ammonium + Formate in the cytoplasm. Formamidase (EC 3.5.1.49), encoded by G_ADP17564__46__1 [ADP17564.1].
- Urea + ATP + Bicarbonate ⇌ H+ + ADP + Phosphate + Allophanate in the cytoplasm. Urea carboxylase (EC 6.3.4.6), encoded by G_ADP18532__46__1 [ADP18532.1].
- 3 H+ + H2O + Allophanate ⇌ 2 Ammonium + 2 CO2 in the cytoplasm. Allophanate hydrolase (EC 3.5.1.54), encoded by ((G_ADP13842__46__1 [ADP13842.1] or G_ADP18225__46__1 [ADP18225.1]) and (G_ADP18226__46__1 [ADP18226.1] or G_ADP13841__46__1 [ADP13841.1])) or G_ADP18533__46__1 [ADP18533.1].
- H2O [periplasm] + Nitrite [periplasm] + Ubiquinone-8 [cytoplasm] ⇌ Ubiquinol-8 [cytoplasm] + Nitrate [periplasm]. Nitrate reductase (Ubiquinol-8), no gene assigned.

Subsystem: Nitrogen metabolism